A KEGG organism pathway
Organism: Saccharolobus islandicus L.D.8.5 (Prokaryotes > Archaea > Thermoproteota > Saccharolobus)
Derived from the reference map by orthology, which does not show that the pathway is active here.
Only part of this genome's gene assignments is listed here. (part 1 of 5)

Reaction sequence 1
1. Acetyl-CoA <=> Malonyl-CoA. ATP + Acetyl-CoA + HCO3- <=> ADP + Orthophosphate + Malonyl-CoA (R00742, EC 6.4.1.2). Catalysed by acetyl-CoA/propionyl-CoA carboxylase: LD85_0260; acetyl-CoA/propionyl-CoA carboxylase: LD85_0258; biotin carboxyl carrier protein: LD85_0259.
2. Malonyl-CoA <=> 3-Oxopropanoate. 3-Oxopropanoate + CoA + NADP+ <=> Malonyl-CoA + NADPH + H+ (R00740, EC 1.2.1.75). Catalysed by malonyl-CoA/succinyl-CoA reductase (NADPH): LD85_3126.
3. 3-Oxopropanoate <=> 3-Hydroxypropanoate. 3-Hydroxypropanoate + NADP+ <=> 3-Oxopropanoate + NADPH + H+ (R09289, EC 1.1.1.298). Catalysed by 3-hydroxypropionate dehydrogenase (NADP+): LD85_1697.
4. 3-Hydroxypropanoate <=> 3-Hydroxypropionyl-CoA. 3-Hydroxypropionyl-CoA + Diphosphate + AMP <=> 3-Hydroxypropanoate + CoA + ATP (R09286, EC 6.2.1.36). Catalysed by 3-hydroxypropionyl-coenzyme A synthetase: LD85_2424.
5. 3-Hydroxypropionyl-CoA <=> Propenoyl-CoA. 3-Hydroxypropionyl-CoA <=> Propenoyl-CoA + H2O (R03045, EC 4.2.1.116, 4.2.1.17). Catalysed by enoyl-CoA hydratase: LD85_3006; 3-hydroxypropionyl-coenzyme A dehydratase: LD85_1689.
6. Propenoyl-CoA <=> Propanoyl-CoA. Propanoyl-CoA + NADP+ <=> Propenoyl-CoA + NADPH + H+ (R00919, EC 1.3.1.84). Catalysed by acryloyl-coenzyme A reductase: LD85_0292, LD85_1501.
7. Propanoyl-CoA <=> (S)-Methylmalonyl-CoA. ATP + Propanoyl-CoA + HCO3- <=> ADP + Orthophosphate + (S)-Methylmalonyl-CoA (R01859, EC 6.4.1.3). Catalysed by acetyl-CoA/propionyl-CoA carboxylase: LD85_0260; acetyl-CoA/propionyl-CoA carboxylase: LD85_0258; biotin carboxyl carrier protein: LD85_0259.
8. (S)-Methylmalonyl-CoA <=> (R)-Methylmalonyl-CoA. (R)-Methylmalonyl-CoA <=> (S)-Methylmalonyl-CoA (R02765, EC 5.1.99.1). Catalysed by methylmalonyl-CoA/ethylmalonyl-CoA epimerase: LD85_0221.
9. (R)-Methylmalonyl-CoA <=> Succinyl-CoA (R00833, EC 5.4.99.2). Catalysed by methylmalonyl-CoA mutase, N-terminal domain: LD85_0220; methylmalonyl-CoA mutase, C-terminal domain: LD85_0076.
10. Succinyl-CoA <=> Succinate semialdehyde. Succinyl-CoA + NADPH + H+ <=> Succinate semialdehyde + NADP+ + CoA (R09280, EC 1.2.1.76). Catalysed by malonyl-CoA/succinyl-CoA reductase (NADPH): LD85_3126; succinyl-CoA reductase: LD85_0963, LD85_1154.
11. Succinate semialdehyde <=> 4-Hydroxybutanoic acid. 4-Hydroxybutanoic acid + NADP+ <=> Succinate semialdehyde + H+ + NADPH (R09281, EC 1.1.1.-). Catalysed by succinate semialdehyde reductase (NADPH): LD85_1888.
12. 4-Hydroxybutanoic acid <=> 4-Hydroxybutyryl-CoA. 4-Hydroxybutanoic acid + ATP + CoA <=> 4-Hydroxybutyryl-CoA + AMP + Diphosphate (R09279, EC 6.2.1.40). Catalysed by 4-hydroxybutyrate---CoA ligase (AMP-forming): LD85_0554.
13. 4-Hydroxybutyryl-CoA <=> Crotonoyl-CoA. 4-Hydroxybutyryl-CoA <=> Crotonoyl-CoA + H2O (R10782, EC 4.2.1.120). Catalysed by 4-hydroxybutyryl-CoA dehydratase / vinylacetyl-CoA-Delta-isomerase: LD85_0299, LD85_2896.
14. Crotonoyl-CoA <=> (S)-3-Hydroxybutanoyl-CoA. (S)-3-Hydroxybutanoyl-CoA <=> Crotonoyl-CoA + H2O (R03026, EC 4.2.1.17). Catalysed by enoyl-CoA hydratase: LD85_3006; enoyl-CoA hydratase / 3-hydroxyacyl-CoA dehydrogenase: LD85_0308, LD85_1016, LD85_2660, LD85_2751.
15. (S)-3-Hydroxybutanoyl-CoA <=> Acetoacetyl-CoA. (S)-3-Hydroxybutanoyl-CoA + NAD+ <=> Acetoacetyl-CoA + NADH + H+ (R01975, EC 1.1.1.35). Catalysed by enoyl-CoA hydratase / 3-hydroxyacyl-CoA dehydrogenase: LD85_0308, LD85_1016, LD85_2660, LD85_2751.
16. Acetoacetyl-CoA <=> Acetyl-CoA. 2 Acetyl-CoA <=> CoA + Acetoacetyl-CoA (R00238, EC 2.3.1.16, 2.3.1.9). Catalysed by acetyl-CoA C-acetyltransferase: LD85_0177, LD85_0731, LD85_0732, LD85_1029, LD85_1794, LD85_2749, LD85_2935, LD85_3005; acetyl-CoA acyltransferase: LD85_0293.

Reaction sequence 2 (genes listed for only part of it)
1. Acetyl-CoA + Oxaloacetate <=> Citrate. Citrate + CoA <=> Acetyl-CoA + H2O + Oxaloacetate (R00351, EC 2.3.3.1). Catalysed by citrate synthase: LD85_3047.
2. Citrate <=> Isocitrate. Citrate <=> cis-Aconitate + H2O (R01325, EC 4.2.1.3). Catalysed by aconitate hydratase: LD85_1248. Then: Isocitrate <=> cis-Aconitate + H2O (R01900, EC 4.2.1.3). Catalysed by aconitate hydratase: LD85_1248. Alternatively: Citrate <=> Isocitrate (R01324, EC 4.2.1.3). Catalysed by aconitate hydratase: LD85_1248.
3. Isocitrate <=> 2-Oxoglutarate. Isocitrate + NADP+ <=> Oxalosuccinate + NADPH + H+ (R01899, EC 1.1.1.42). Catalysed by isocitrate dehydrogenase: LD85_3130. Then: Oxalosuccinate <=> 2-Oxoglutarate + CO2 (R00268, EC 1.1.1.42). Catalysed by isocitrate dehydrogenase: LD85_3130. Alternatively: Isocitrate + NADP+ <=> 2-Oxoglutarate + CO2 + NADPH + H+ (R00267, EC 1.1.1.42). Catalysed by isocitrate dehydrogenase: LD85_3130.
4. 2-Oxoglutarate + Enzyme N6-(lipoyl)lysine => [Dihydrolipoyllysine-residue succinyltransferase] S-succinyldihydrolipoyllysine. Reaction R00621 then R03316 or R01700.
5. [Dihydrolipoyllysine-residue succinyltransferase] S-succinyldihydrolipoyllysine => Succinyl-CoA + Enzyme N6-(dihydrolipoyl)lysine. Reaction R02570.
6. Enzyme N6-(dihydrolipoyl)lysine <=> Enzyme N6-(lipoyl)lysine. Enzyme N6-(dihydrolipoyl)lysine + NAD+ <=> Enzyme N6-(lipoyl)lysine + NADH + H+ (R07618, EC 1.8.1.4). Catalysed by dihydrolipoyl dehydrogenase: LD85_1012, LD85_1222, LD85_3071.
* Alternative to steps 4-5: 2-Oxoglutarate <=> Succinyl-CoA. 2 Reduced ferredoxin + Succinyl-CoA + CO2 + 2 H+ <=> 2 Oxidized ferredoxin + 2-Oxoglutarate + CoA (R01197, EC 1.2.7.11, 1.2.7.3). Catalysed by 2-oxoglutarate/2-oxoacid ferredoxin oxidoreductase subunit alpha: LD85_2802; 2-oxoglutarate/2-oxoacid ferredoxin oxidoreductase subunit beta: LD85_2801.
7. Succinyl-CoA <=> Succinate. ATP + Succinate + CoA <=> ADP + Orthophosphate + Succinyl-CoA (R00405, EC 6.2.1.5). Catalysed by succinyl-CoA synthetase alpha subunit: LD85_0280; succinyl-CoA synthetase beta subunit: LD85_0281.
8. Succinate <=> Fumarate. Quinone + Succinate <=> Hydroquinone + Fumarate (R02164, EC 1.3.5.1). Catalysed by succinate dehydrogenase flavoprotein subunit: LD85_0159; succinate dehydrogenase iron-sulfur subunit: LD85_0160; succinate dehydrogenase cytochrome b subunit: LD85_0161; succinate dehydrogenase subunit D: LD85_0162.
9. Fumarate <=> (S)-Malate. (S)-Malate <=> Fumarate + H2O (R01082, EC 4.2.1.2). Catalysed by fumarate hydratase, class II: LD85_1263.
10. (S)-Malate <=> Oxaloacetate. (S)-Malate + NAD+ <=> Oxaloacetate + NADH + H+ (R00342, EC 1.1.1.37). Catalysed by malate dehydrogenase: LD85_3051.

Reaction sequence 3
1. Oxaloacetate <=> Phosphoenolpyruvate. GTP + Oxaloacetate <=> GDP + Phosphoenolpyruvate + CO2 (R00431, EC 4.1.1.32). Catalysed by phosphoenolpyruvate carboxykinase (GTP): LD85_0424. Alternatively: ITP + Oxaloacetate <=> IDP + Phosphoenolpyruvate + CO2 (R00726, EC 4.1.1.32). Catalysed by phosphoenolpyruvate carboxykinase (GTP): LD85_0424.
2. Phosphoenolpyruvate <=> 2-Phospho-D-glycerate. 2-Phospho-D-glycerate <=> Phosphoenolpyruvate + H2O (R00658, EC 4.2.1.11). Catalysed by enolase 1/2/3: LD85_1420.
3. 2-Phospho-D-glycerate <=> 3-Phospho-D-glycerate (R01518, EC 5.4.2.11, 5.4.2.12). Catalysed by 2,3-bisphosphoglycerate-dependent phosphoglycerate mutase: LD85_0053; 2,3-bisphosphoglycerate-independent phosphoglycerate mutase: LD85_1944.
4. 3-Phospho-D-glycerate <=> 3-Phospho-D-glyceroyl phosphate. ATP + 3-Phospho-D-glycerate <=> ADP + 3-Phospho-D-glyceroyl phosphate (R01512, EC 2.7.2.3). Catalysed by phosphoglycerate kinase: LD85_1788.
5. 3-Phospho-D-glyceroyl phosphate <=> D-Glyceraldehyde 3-phosphate. D-Glyceraldehyde 3-phosphate + Orthophosphate + NAD+ <=> 3-Phospho-D-glyceroyl phosphate + NADH + H+ (R01061, EC 1.2.1.59). Catalysed by glyceraldehyde-3-phosphate dehydrogenase (NAD(P)+) (phosphorylating): LD85_1789. Alternatively: D-Glyceraldehyde 3-phosphate + Orthophosphate + NADP+ <=> 3-Phospho-D-glyceroyl phosphate + NADPH + H+ (R01063, EC 1.2.1.59). Catalysed by glyceraldehyde-3-phosphate dehydrogenase (NAD(P)+) (phosphorylating): LD85_1789.
6. D-Glyceraldehyde 3-phosphate <=> Glycerone phosphate (R01015, EC 5.3.1.1). Catalysed by triosephosphate isomerase (TIM): LD85_3044.
7. Glycerone phosphate + D-Glyceraldehyde 3-phosphate <=> D-Fructose 1,6-bisphosphate. D-Fructose 1,6-bisphosphate <=> Glycerone phosphate + D-Glyceraldehyde 3-phosphate (R01068, EC 4.1.2.13). Catalysed by fructose 1,6-bisphosphate aldolase/phosphatase: LD85_2074; fructose-bisphosphate aldolase, class I: LD85_2405.
8. D-Fructose 1,6-bisphosphate <=> D-Fructose 6-phosphate. D-Fructose 1,6-bisphosphate + H2O <=> D-Fructose 6-phosphate + Orthophosphate (R00762, EC 3.1.3.11). Catalysed by fructose 1,6-bisphosphate aldolase/phosphatase: LD85_2074.

Reaction sequence 4
1. ADP <=> dADP. dADP + Thioredoxin disulfide + H2O <=> Thioredoxin + ADP (R02017, EC 1.17.4.1). Catalysed by ribonucleoside-diphosphate reductase alpha chain: LD85_1405; ribonucleoside-diphosphate reductase beta chain: LD85_0295.
2. dADP <=> dATP. ATP + dADP <=> ADP + dATP (R01137, EC 2.7.4.6). Catalysed by nucleoside-diphosphate kinase: LD85_2129.
3. New starting compound: GDP <=> dGDP. dGDP + Thioredoxin disulfide + H2O <=> GDP + Thioredoxin (R02019, EC 1.17.4.1). Catalysed by ribonucleoside-diphosphate reductase alpha chain: LD85_1405; ribonucleoside-diphosphate reductase beta chain: LD85_0295.
4. dGDP <=> dGTP. ATP + dGDP <=> ADP + dGTP (R01857, EC 2.7.4.6). Catalysed by nucleoside-diphosphate kinase: LD85_2129.
5. New starting compound: CDP <=> dCDP. dCDP + Thioredoxin disulfide + H2O <=> Thioredoxin + CDP (R02024, EC 1.17.4.1). Catalysed by ribonucleoside-diphosphate reductase alpha chain: LD85_1405; ribonucleoside-diphosphate reductase beta chain: LD85_0295.
6. dCDP <=> dCTP. ATP + dCDP <=> ADP + dCTP (R02326, EC 2.7.4.6). Catalysed by nucleoside-diphosphate kinase: LD85_2129.
7. New starting compound: UDP <=> dUDP. dUDP + Thioredoxin disulfide + H2O <=> Thioredoxin + UDP (R02018, EC 1.17.4.1). Catalysed by ribonucleoside-diphosphate reductase alpha chain: LD85_1405; ribonucleoside-diphosphate reductase beta chain: LD85_0295.
8. dUDP <=> dUTP. ATP + dUDP <=> ADP + dUTP (R02331, EC 2.7.4.6). Catalysed by nucleoside-diphosphate kinase: LD85_2129.

Reaction sequence 5
1. D-Gluconic acid <=> 2-Dehydro-3-deoxy-D-gluconate. D-Gluconic acid <=> 2-Dehydro-3-deoxy-D-gluconate + H2O (R01538, EC 4.2.1.140). Catalysed by gluconate/galactonate dehydratase: LD85_2966.
2. 2-Dehydro-3-deoxy-D-gluconate <=> 2-Dehydro-3-deoxy-6-phospho-D-gluconate. ATP + 2-Dehydro-3-deoxy-D-gluconate <=> ADP + 2-Dehydro-3-deoxy-6-phospho-D-gluconate (R01541, EC 2.7.1.178). Catalysed by 2-dehydro-3-deoxyglucono/galactono-kinase: LD85_2430.
3. 2-Dehydro-3-deoxy-6-phospho-D-gluconate <=> D-Glyceraldehyde 3-phosphate + Pyruvate (R05605, EC 4.1.2.55). Catalysed by 2-dehydro-3-deoxy-phosphogluconate/2-dehydro-3-deoxy-6-phosphogalactonate aldolase: LD85_2429.
4. New starting compound: D-Galactonate <=> 2-Dehydro-3-deoxy-D-galactonate. D-Galactonate <=> 2-Dehydro-3-deoxy-D-galactonate + H2O (R03033, EC 4.2.1.140). Catalysed by gluconate/galactonate dehydratase: LD85_2966.
5. 2-Dehydro-3-deoxy-D-galactonate <=> 2-Dehydro-3-deoxy-6-phospho-D-galactonate. ATP + 2-Dehydro-3-deoxy-D-galactonate <=> ADP + 2-Dehydro-3-deoxy-6-phospho-D-galactonate (R03387, EC 2.7.1.178). Catalysed by 2-dehydro-3-deoxyglucono/galactono-kinase: LD85_2430.
6. 2-Dehydro-3-deoxy-6-phospho-D-galactonate <=> D-Glyceraldehyde 3-phosphate. 2-Dehydro-3-deoxy-6-phospho-D-galactonate <=> Pyruvate + D-Glyceraldehyde 3-phosphate (R01064, EC 4.1.2.55). Catalysed by 2-dehydro-3-deoxy-phosphogluconate/2-dehydro-3-deoxy-6-phosphogalactonate aldolase: LD85_2429.
7. D-Glyceraldehyde 3-phosphate <=> 3-Phospho-D-glycerate. D-Glyceraldehyde 3-phosphate + NADP+ + H2O <=> 3-Phospho-D-glycerate + NADPH + H+ (R01058, EC 1.2.1.90). Catalysed by glyceraldehyde-3-phosphate dehydrogenase [NAD(P)+]: LD85_2431. Alternatively: D-Glyceraldehyde 3-phosphate + NAD+ + H2O <=> 3-Phospho-D-glycerate + NADH + H+ (R10860, EC 1.2.1.90). Catalysed by glyceraldehyde-3-phosphate dehydrogenase [NAD(P)+]: LD85_2431.

Reaction sequence 6
1. Acetyl-CoA <=> Acetoacetyl-CoA. Reaction R00238 (LD85_0177, LD85_0731, LD85_0732, LD85_1029, LD85_1794, LD85_2749, LD85_2935, LD85_3005, LD85_0293), as in step 16 of reaction sequence 1.
2. Acetoacetyl-CoA + Acetyl-CoA <=> (S)-3-Hydroxy-3-methylglutaryl-CoA. (S)-3-Hydroxy-3-methylglutaryl-CoA + CoA <=> Acetyl-CoA + H2O + Acetoacetyl-CoA (R01978, EC 2.3.3.10). Catalysed by hydroxymethylglutaryl-CoA synthase: LD85_1795.
3. (S)-3-Hydroxy-3-methylglutaryl-CoA <=> (R)-Mevalonate. (R)-Mevalonate + CoA + 2 NADP+ <=> (S)-3-Hydroxy-3-methylglutaryl-CoA + 2 NADPH + 2 H+ (R02082, EC 1.1.1.34). Catalysed by hydroxymethylglutaryl-CoA reductase (NADPH): LD85_1792.
4. (R)-Mevalonate <=> (R)-5-Phosphomevalonate. ATP + (R)-Mevalonate <=> ADP + (R)-5-Phosphomevalonate (R02245, EC 2.7.1.36). Catalysed by mevalonate kinase: LD85_1979.
5. (R)-5-Phosphomevalonate <=> (R)-5-Diphosphomevalonate. ATP + (R)-5-Phosphomevalonate <=> ADP + (R)-5-Diphosphomevalonate (R03245, EC 2.7.4.2). Catalysed by phosphomevalonate kinase: LD85_2669.
6. (R)-5-Diphosphomevalonate <=> Isopentenyl diphosphate. ATP + (R)-5-Diphosphomevalonate <=> ADP + Orthophosphate + Isopentenyl diphosphate + CO2 (R01121, EC 4.1.1.33). Catalysed by diphosphomevalonate decarboxylase: LD85_2668.
7. Isopentenyl diphosphate <=> Dimethylallyl diphosphate (R01123, EC 5.3.3.2). Catalysed by isopentenyl-diphosphate Delta-isomerase: LD85_2324.

Reaction sequence 7
1. Chorismate <=> Anthranilate. Chorismate + Ammonia <=> Anthranilate + Pyruvate + H2O (R00985, EC 4.1.3.27). Catalysed by anthranilate synthase component I: LD85_1440; anthranilate synthase component II: LD85_1439. Alternatively: Chorismate + L-Glutamine <=> Anthranilate + Pyruvate + L-Glutamate (R00986, EC 4.1.3.27). Catalysed by anthranilate synthase component I: LD85_1440; anthranilate synthase component II: LD85_1439.
2. Anthranilate <=> N-(5-Phospho-D-ribosyl)anthranilate. N-(5-Phospho-D-ribosyl)anthranilate + Diphosphate <=> Anthranilate + 5-Phospho-alpha-D-ribose 1-diphosphate (R01073, EC 2.4.2.18). Catalysed by anthranilate phosphoribosyltransferase: LD85_1442.
3. N-(5-Phospho-D-ribosyl)anthranilate <=> 1-(2-Carboxyphenylamino)-1-deoxy-D-ribulose 5-phosphate (R03509, EC 5.3.1.24). Catalysed by phosphoribosylanthranilate isomerase: LD85_1441.
4. 1-(2-Carboxyphenylamino)-1-deoxy-D-ribulose 5-phosphate <=> Indoleglycerol phosphate. 1-(2-Carboxyphenylamino)-1-deoxy-D-ribulose 5-phosphate <=> Indoleglycerol phosphate + CO2 + H2O (R03508, EC 4.1.1.48). Catalysed by indole-3-glycerol phosphate synthase: LD85_1438.
5. Indoleglycerol phosphate <=> L-Tryptophan. L-Serine + Indoleglycerol phosphate <=> L-Tryptophan + D-Glyceraldehyde 3-phosphate + H2O (R02722, EC 4.2.1.20). Catalysed by tryptophan synthase alpha chain: LD85_1443.

Reaction sequence 8
1. L-Glutamine <=> Carbamoyl phosphate. 2 ATP + L-Glutamine + HCO3- + H2O <=> 2 ADP + Orthophosphate + L-Glutamate + Carbamoyl phosphate (R00575, EC 6.3.5.5). Catalysed by carbamoyl-phosphate synthase large subunit: LD85_1700; carbamoyl-phosphate synthase small subunit: LD85_1701.
2. Carbamoyl phosphate <=> N-Carbamoyl-L-aspartate. Carbamoyl phosphate + L-Aspartate <=> Orthophosphate + N-Carbamoyl-L-aspartate (R01397, EC 2.1.3.2). Catalysed by aspartate carbamoyltransferase catalytic subunit: LD85_1725; aspartate carbamoyltransferase regulatory subunit: LD85_1726.
3. N-Carbamoyl-L-aspartate <=> (S)-Dihydroorotate. (S)-Dihydroorotate + H2O <=> N-Carbamoyl-L-aspartate (R01993, EC 3.5.2.3). Catalysed by dihydroorotase: LD85_1728.
4. (S)-Dihydroorotate <=> Orotate. (S)-Dihydroorotate + Fumarate <=> Orotate + Succinate (R01867, EC 1.3.98.1). Catalysed by dihydroorotate dehydrogenase (fumarate): LD85_1729.
5. Orotate + 5-Phospho-alpha-D-ribose 1-diphosphate <=> Orotidine 5'-phosphate. Orotidine 5'-phosphate + Diphosphate <=> Orotate + 5-Phospho-alpha-D-ribose 1-diphosphate (R01870, EC 2.4.2.10). Catalysed by orotate phosphoribosyltransferase: LD85_1724.
6. Orotidine 5'-phosphate <=> UMP. Orotidine 5'-phosphate <=> UMP + CO2 (R00965, EC 4.1.1.23). Catalysed by orotidine-5'-phosphate decarboxylase: LD85_1723.

Reaction sequence 9
1. Acetyl-CoA + Oxaloacetate <=> Citrate. Reaction R00351 (LD85_3047), as in step 1 of reaction sequence 2.
2. Citrate <=> cis-Aconitate. Reaction R01325 (LD85_1248), as in step 2 of reaction sequence 2.
3. cis-Aconitate <=> Isocitrate. Reaction R01900 (LD85_1248), as in step 2 of reaction sequence 2.
4. Isocitrate <=> Glyoxylate. Isocitrate <=> Succinate + Glyoxylate (R00479, EC 4.1.3.1). Catalysed by isocitrate/methylisocitrate lyase: LD85_0644.
5. Acetyl-CoA + Glyoxylate <=> (S)-Malate. (S)-Malate + CoA <=> Acetyl-CoA + H2O + Glyoxylate (R00472, EC 2.3.3.9). Catalysed by malate synthase: LD85_0645.
6. (S)-Malate <=> Oxaloacetate. Reaction R00342 (LD85_3051), as in step 10 of reaction sequence 2.

Reaction sequence 10
1. L-2-Aminoadipate <=> LysW-gamma-L-alpha-aminoadipate. L-2-Aminoadipate + alpha-Aminoadipate carrier protein LysW + ATP <=> LysW-gamma-L-alpha-aminoadipate + ADP + Orthophosphate (R09775, EC 6.3.2.43). Catalysed by [lysine-biosynthesis-protein LysW]---L-2-aminoadipate ligase: LD85_2241.
2. LysW-gamma-L-alpha-aminoadipate <=> LysW-gamma-L-alpha-aminoadipyl 6-phosphate. LysW-gamma-L-alpha-aminoadipate + ATP <=> LysW-gamma-L-alpha-aminoadipyl 6-phosphate + ADP (R09776, EC 2.7.2.17). Catalysed by [amino group carrier protein]-L-2-aminoadipate/L-glutamate 6-kinase: LD85_2244.
3. LysW-gamma-L-alpha-aminoadipyl 6-phosphate <=> LysW-gamma-L-alpha-aminoadipate 6-semialdehyde. LysW-gamma-L-alpha-aminoadipyl 6-phosphate + NADPH + H+ <=> LysW-gamma-L-alpha-aminoadipate 6-semialdehyde + NADP+ + Orthophosphate (R09777, EC 1.2.1.103). Catalysed by [amino group carrier protein]-6-phospho-L-2-aminoadipate/5-phospho-L-glutamate reductase: LD85_2245.
4. LysW-gamma-L-alpha-aminoadipate 6-semialdehyde <=> LysW-gamma-L-lysine. LysW-gamma-L-alpha-aminoadipate 6-semialdehyde + L-Glutamate <=> LysW-gamma-L-lysine + 2-Oxoglutarate (R09778, EC 2.6.1.118). Catalysed by [amino-group carrier protein]-gamma-(L-lysyl/L-ornithyl)-L-glutamate aminotransferase: LD85_2240.
5. LysW-gamma-L-lysine <=> L-Lysine. LysW-gamma-L-lysine + H2O <=> L-Lysine + alpha-Aminoadipate carrier protein LysW (R09779, EC 3.5.1.130). Catalysed by [amino group carrier protein]-lysine/ornithine hydrolase: LD85_2239.

Reaction sequence 11
1. UMP <=> UDP. ATP + UMP <=> ADP + UDP (R00158, EC 2.7.4.22). Catalysed by uridylate kinase: LD85_1358.
2. UDP <=> UTP. ATP + UDP <=> ADP + UTP (R00156, EC 2.7.4.6). Catalysed by nucleoside-diphosphate kinase: LD85_2129.
3. UTP <=> CTP. ATP + UTP + Ammonia <=> ADP + Orthophosphate + CTP (R00571, EC 6.3.4.2). Catalysed by CTP synthase: LD85_2192. Alternatively: ATP + UTP + L-Glutamine + H2O <=> ADP + Orthophosphate + CTP + L-Glutamate (R00573, EC 6.3.4.2). Catalysed by CTP synthase: LD85_2192.
4. CTP <=> CDP. ATP + CDP <=> ADP + CTP (R00570, EC 2.7.4.6). Catalysed by nucleoside-diphosphate kinase: LD85_2129.

Reaction sequence 12
1. D-Gluconic acid <=> 2-Dehydro-3-deoxy-D-gluconate. Reaction R01538 (LD85_2966), as in step 1 of reaction sequence 5.
2. 2-Dehydro-3-deoxy-D-gluconate <=> D-Glyceraldehyde + Pyruvate (R08570, EC 4.1.2.55). Catalysed by 2-dehydro-3-deoxy-phosphogluconate/2-dehydro-3-deoxy-6-phosphogalactonate aldolase: LD85_2429.
3. New starting compound: D-Galactonate <=> 2-Dehydro-3-deoxy-D-galactonate. Reaction R03033 (LD85_2966), as in step 4 of reaction sequence 5.
4. 2-Dehydro-3-deoxy-D-galactonate <=> D-Glyceraldehyde + Pyruvate. 2-Dehydro-3-deoxy-D-galactonate <=> Pyruvate + D-Glyceraldehyde (R10616, EC 4.1.2.55). Catalysed by 2-dehydro-3-deoxy-phosphogluconate/2-dehydro-3-deoxy-6-phosphogalactonate aldolase: LD85_2429.
5. D-Glyceraldehyde <=> D-Glycerate. D-Glyceraldehyde + H2O + Acceptor <=> D-Glycerate + Reduced acceptor (R10324, EC 1.2.99.8). Catalysed by glyceraldehyde dehydrogenase large subunit: LD85_2991; glyceraldehyde dehydrogenase medium subunit: LD85_2993; glyceraldehyde dehydrogenase small subunit: LD85_2992.

Reaction sequence 13
1. L-Glutamate <=> LysW-L-glutamate. L-Glutamate + alpha-Aminoadipate carrier protein LysW + ATP <=> LysW-L-glutamate + ADP + Orthophosphate (R10929, EC 6.3.2.60). Catalysed by glutamate---[amino group carrier protein] ligase: LD85_1699.
2. LysW-L-glutamate <=> LysW-L-glutamyl 5-phosphate. LysW-L-glutamate + ATP <=> LysW-L-glutamyl 5-phosphate + ADP (R10930, EC 2.7.2.19). Catalysed by [amino group carrier protein]-L-2-aminoadipate/L-glutamate 6-kinase: LD85_2244.
3. LysW-L-glutamyl 5-phosphate <=> LysW-L-glutamate 5-semialdehyde. LysW-L-glutamyl 5-phosphate + NADPH + H+ <=> LysW-L-glutamate 5-semialdehyde + NADP+ + Orthophosphate (R10931, EC 1.2.1.106). Catalysed by [amino group carrier protein]-6-phospho-L-2-aminoadipate/5-phospho-L-glutamate reductase: LD85_2245.
4. LysW-L-glutamate 5-semialdehyde <=> LysW-L-ornithine. LysW-L-glutamate 5-semialdehyde + L-Glutamate <=> LysW-L-ornithine + 2-Oxoglutarate (R10932, EC 2.6.1.-). Catalysed by [amino-group carrier protein]-gamma-(L-lysyl/L-ornithyl)-L-glutamate aminotransferase: LD85_2240.
5. LysW-L-ornithine <=> L-Ornithine. LysW-L-ornithine + H2O <=> L-Ornithine + alpha-Aminoadipate carrier protein LysW (R10933, EC 3.5.1.132). Catalysed by [amino group carrier protein]-lysine/ornithine hydrolase: LD85_2239.

Reaction sequence 14
1. GTP <=> (8S)-3',8-Cyclo-7,8-dihydroguanosine 5'-triphosphate. GTP + S-Adenosyl-L-methionine + Reduced acceptor <=> (8S)-3',8-Cyclo-7,8-dihydroguanosine 5'-triphosphate + 5'-Deoxyadenosine + L-Methionine + Acceptor (R09394, EC 4.1.99.22). Catalysed by GTP 3',8-cyclase: LD85_1998.
2. (8S)-3',8-Cyclo-7,8-dihydroguanosine 5'-triphosphate <=> Precursor Z. (8S)-3',8-Cyclo-7,8-dihydroguanosine 5'-triphosphate + H2O <=> Precursor Z + Diphosphate (R11372, EC 4.6.1.17). Catalysed by cyclic pyranopterin monophosphate synthase: LD85_1495.
3. Precursor Z <=> Molybdopterin. Precursor Z + 2 Thiocarboxy-[sulfur-carrier protein] <=> Molybdopterin + 2 Sulfur-carrier protein (R09395, EC 2.8.1.12). Catalysed by MoaE-MoaD fusion protein: LD85_0190.
4. Molybdopterin <=> Adenylated molybdopterin. ATP + Molybdopterin <=> Diphosphate + Adenylated molybdopterin (R09726, EC 2.7.7.75). Catalysed by molybdopterin adenylyltransferase: LD85_2363.
5. Adenylated molybdopterin <=> Molybdoenzyme molybdenum cofactor. Adenylated molybdopterin + Molybdate <=> Molybdoenzyme molybdenum cofactor + AMP + H2O (R09735, EC 2.10.1.1). Catalysed by molybdopterin molybdotransferase: LD85_1669.

Reaction sequence 15
1. IMP <=> N6-(1,2-Dicarboxyethyl)-AMP. GTP + IMP + L-Aspartate <=> GDP + Orthophosphate + N6-(1,2-Dicarboxyethyl)-AMP (R01135, EC 6.3.4.4). Catalysed by adenylosuccinate synthase: LD85_2117.
2. N6-(1,2-Dicarboxyethyl)-AMP <=> AMP. N6-(1,2-Dicarboxyethyl)-AMP <=> Fumarate + AMP (R01083, EC 4.3.2.2). Catalysed by adenylosuccinate lyase: LD85_2120.
3. AMP <=> ADP. ATP + AMP <=> 2 ADP (R00127, EC 2.7.4.3). Catalysed by adenylate kinase: LD85_1649; adenylate kinase: LD85_1901.
4. ADP <=> ATP. ATP + NDP <=> ADP + Nucleoside triphosphate (R00331, EC 2.7.4.6). Catalysed by nucleoside-diphosphate kinase: LD85_2129.

Reaction sequence 16
1. Glycine + Lipoylprotein <=> [Protein]-S8-aminomethyldihydrolipoyllysine + CO2 (R03425, EC 1.4.4.2). Catalysed by glycine cleavage system P protein (glycine dehydrogenase) subunit 1: LD85_1415; glycine cleavage system P protein (glycine dehydrogenase) subunit 2: LD85_1416.
2. [Protein]-S8-aminomethyldihydrolipoyllysine + Tetrahydrofolate <=> Dihydrolipoylprotein + 5,10-Methylenetetrahydrofolate + Ammonia (R04125, EC 2.1.2.10). Catalysed by glycine cleavage system T protein (aminomethyltransferase): LD85_1414.
3. Dihydrolipoylprotein <=> Lipoylprotein. Dihydrolipoylprotein + NAD+ <=> Lipoylprotein + NADH + H+ (R03815, EC 1.8.1.4). Catalysed by dihydrolipoyl dehydrogenase: LD85_1012, LD85_1222, LD85_3071.
4. From the substrate of step 2: Glycine + Tetrahydrofolate <=> Ammonia + 5,10-Methylenetetrahydrofolate. Glycine + Tetrahydrofolate + NAD+ <=> 5,10-Methylenetetrahydrofolate + Ammonia + CO2 + NADH + H+ (R01221, EC 1.4.1.27). Catalysed by glycine cleavage system P protein (glycine dehydrogenase) subunit 1: LD85_1415; glycine cleavage system P protein (glycine dehydrogenase) subunit 2: LD85_1416; dihydrolipoyl dehydrogenase: LD85_1012, LD85_1222, LD85_3071; glycine cleavage system T protein (aminomethyltransferase): LD85_1414; glycine cleavage system H protein: LD85_1239, LD85_1275, LD85_1413.

Reaction sequence 17
1. 3-Methyl-2-oxobutanoic acid + Acetyl-CoA <=> alpha-Isopropylmalate. alpha-Isopropylmalate + CoA <=> Acetyl-CoA + 3-Methyl-2-oxobutanoic acid + H2O (R01213, EC 2.3.3.13). Catalysed by 2-isopropylmalate synthase: LD85_0204, LD85_1356, LD85_2263.
2. alpha-Isopropylmalate => (2R,3S)-3-Isopropylmalate. alpha-Isopropylmalate <=> 2-Isopropylmaleate + H2O (R03968, EC 4.2.1.33). Catalysed by 3-isopropylmalate/(R)-2-methylmalate dehydratase large subunit: LD85_0265; 3-isopropylmalate/(R)-2-methylmalate dehydratase small subunit: LD85_0264. Then: (2R,3S)-3-Isopropylmalate <=> 2-Isopropylmaleate + H2O (R04001, EC 4.2.1.33). Catalysed by 3-isopropylmalate/(R)-2-methylmalate dehydratase large subunit: LD85_0265; 3-isopropylmalate/(R)-2-methylmalate dehydratase small subunit: LD85_0264.
3. (2R,3S)-3-Isopropylmalate <=> 4-Methyl-2-oxopentanoate. (2R,3S)-3-Isopropylmalate + NAD+ <=> (2S)-2-Isopropyl-3-oxosuccinate + NADH + H+ (R04426, EC 1.1.1.85). Catalysed by 3-isopropylmalate dehydrogenase: LD85_1622. Then: 4-Methyl-2-oxopentanoate + CO2 <=> (2S)-2-Isopropyl-3-oxosuccinate (R01652). Non-enzymatic.

Reaction sequence 18
1. D-Glucose 1-phosphate <=> dTDP-glucose. dTTP + D-Glucose 1-phosphate <=> Diphosphate + dTDP-glucose (R02328, EC 2.7.7.24). Catalysed by glucose-1-phosphate thymidylyltransferase: LD85_0642, LD85_1069, LD85_1121, LD85_1981; UDP-N-acetylglucosamine diphosphorylase / glucose-1-phosphate thymidylyltransferase / UDP-N-acetylgalactosamine diphosphorylase / glucosamine-1-phosphate N-acetyltransferase / galactosamine-1-phosphate N-acetyltransferase: LD85_1602.
2. dTDP-glucose <=> dTDP-4-oxo-6-deoxy-D-glucose. dTDP-glucose <=> dTDP-4-oxo-6-deoxy-D-glucose + H2O (R06513, EC 4.2.1.46). Catalysed by dTDP-glucose 4,6-dehydratase: LD85_0641, LD85_1117.
3. dTDP-4-oxo-6-deoxy-D-glucose <=> dTDP-4-dehydro-beta-L-rhamnose (R06514, EC 5.1.3.13). Catalysed by dTDP-4-dehydrorhamnose 3,5-epimerase: LD85_0877, LD85_1123.
4. dTDP-4-dehydro-beta-L-rhamnose <=> dTDP-L-rhamnose. dTDP-L-rhamnose + NADP+ <=> dTDP-4-dehydro-beta-L-rhamnose + NADPH + H+ (R02777, EC 1.1.1.133). Catalysed by dTDP-4-dehydrorhamnose reductase: LD85_0643, LD85_1122, LD85_3103.

Reaction sequence 19 (genes listed for only part of it)
1. D-Fructose 6-phosphate <=> D-Glucosamine 6-phosphate. Reaction R00768.
2. D-Glucosamine 6-phosphate <=> D-Galactosamine 6-phosphate (R12220, EC 5.1.3.42). Catalysed by D-glucosamine-6-phosphate 4-epimerase: LD85_0093.

Name of this pathway: Metabolic pathways - Saccharolobus islandicus L.D.8.5
KEGG pathway sii01100
Class: Pathway map
